One subsystem of AGORA2 Streptococcus agalactiae GB00082, a genome-scale metabolic model of Streptococcus agalactiae GB00082, version 2.01: 17 reactions and 19 genes.

reaction | equation | compartment | EC | gene rule | PMID
O3-Acetyl-L-serine acetate-lyase (adding 3,4-dihydroxypyridin-1-yl) | 3,4-Dihydroxypyridine + O-Acetyl-L-serine <=> 3-(3,4-Dihydroxypyridin-1-yl)-L-alanine + Acetate + 2 H+ | cytosol | - | WP_000262515.1 or SAG0306_RS112420 | -
aspartate kinase, irreversible | L-aspartate + ATP => 4-Phospho-L-aspartate + ADP | cytosol | - | 1154897.3.80.peg | -
aspartate-semialdehyde dehydrogenase | L-Aspartate 4-semialdehyde + NADP+ + phosphate <=> 4-Phospho-L-aspartate + H+ + NADPH | cytosol | 1.2.1.11 | 1154897.3.2039_2.peg | -
choline dehydrogenase | Choline + NAD+ => betaine aldehyde + H+ + NADH | cytosol | 1.1.1.-, 1.1.1.1 | SAG0306_RS113240 or SAG0306_RS115440 or SAG0306_RS113245 or QOR44_RS07990 [WP_001200719.1] | -
glycine cleavage complex | S-Aminomethyldihydrolipoylprotein + 5,6,7,8-Tetrahydrofolate => Dihydrolipolprotein + 5,10-Methylenetetrahydrofolate + Ammonium | cytosol | 2.1.2.10 | SAG0306_RS113115 or WP_000685109.1 | -
Glycine Hydroxymethyltransferase, Reversible | L-serine + 5,6,7,8-Tetrahydrofolate <=> Glycine + H2O + 5,10-Methylenetetrahydrofolate | cytosol | 2.1.2.1 | 1154897.3.1792.peg | -
Threonine Aldolase | L-threonine <=> Acetaldehyde + Glycine | cytosol | 4.1.2.5 | 1154897.3.1253.peg | -
glycerate dehydrogenase | H+ + 3-hydroxypyruvate + NADH <=> D-glycerate + NAD+ | cytosol | 1.1.1.29 | SAG0306_RS114395 or SAG0306_RS114395 or SAG0306_RS114395 | -
Glycerate dehydrogenase (NADP) | H+ + 3-hydroxypyruvate + NADPH <=> D-glycerate + NADP+ | cytosol | 1.1.1.79, 1.1.1.81 | SAG0306_RS114395 or SAG0306_RS114395 | -
homoserine dehydrogenase (NADH) | L-homoserine + NAD+ <=> L-Aspartate 4-semialdehyde + H+ + NADH | cytosol | 1.1.1.3 | 1154897.3.1739.peg | -
homoserine dehydrogenase (NADPH) | L-homoserine + NADP+ <=> L-Aspartate 4-semialdehyde + H+ + NADPH | cytosol | 1.1.1.3 | 1154897.3.1739.peg | -
homoserine kinase | ATP + L-homoserine => ADP + H+ + O-phosphonato-L-homoserine(2-) | cytosol | 2.7.1.39 | 1154897.3.1740_6.peg | -
Threonine Synthase | H2O + O-phosphonato-L-homoserine(2-) => phosphate + L-threonine | cytosol | 4.2.3.1 | 1154897.3.1549.peg | -
L-Threonine Deaminase | L-threonine => 2-Oxobutanoate + Ammonium | cytosol | 4.3.1.19 | - | -
3-Phospho-D-glycerateNAD+ 2-oxidoreductase | 3-Phospho-D-glycerate + NAD+ <=> 3-phosphonatooxypyruvate(3-) + H+ + NADH | cytosol | 1.1.1.95 | 1154897.3.702.peg | -
Phosphoserine Transaminase | 3-phosphonatooxypyruvate(3-) + L-glutamate => 2-Oxoglutarate + O-Phospho-L-serine | cytosol | 2.6.1.52 | 1154897.3.704_2.peg | -
Phosphoserine Phosphatase (L-Serine) | H2O + O-Phospho-L-serine => phosphate + L-serine | cytosol | 3.1.3.3 | 1154897.3.1612_4.peg | -

Subsystem: Glycine, serine, alanine, and threonine metabolism